# Cardiolipin Biosynthesis CL(i-12:0/i-13:0/a-13:0/a-21:0) (SMP0051408, PW052316)

Organism: Homo sapiens
Category: Disease

## Description
Cardiolipin (CL) is an important component of the inner mitochondrial membrane where it constitutes about 20% of the total lipid composition. It is essential for the optimal function of numerous enzymes that are involved in mitochondrial energy metabolism. (Wikipedia) Cardiolipin biosynthesis occurs mainly in the mitochondria, but there also exists an alternative synthesis route for CDP-diacylglycerol that takes place in the endoplasmic reticulum. This second route may supplement this pathway. All membrane-localized enzymes are coloured dark green in the image. First, dihydroxyacetone phosphate (or glycerone phosphate) from glycolysis is used by the cytosolic enzyme glycerol-3-phosphate dehydrogenase [NAD(+)] to synthesize sn-glycerol 3-phosphate. Second, the mitochondrial outer membrane enzyme glycerol-3-phosphate acyltransferase esterifies an acyl-group to the sn-1 position of sn-glycerol 3-phosphate to form 1-acyl-sn-glycerol 3-phosphate (lysophosphatidic acid or LPA). Third, the enzyme 1-acyl-sn-glycerol-3-phosphate acyltransferase converts LPA into phosphatidic acid (PA or 1,2-diacyl-sn-glycerol 3-phosphate) by esterifying an acyl-group to the sn-2 position of the glycerol backbone. PA is then transferred to the inner mitochondrial membrane to continue cardiolipin synthesis. Fourth, magnesium-dependent phosphatidate cytidylyltransferase catalyzes the conversion of PA into CDP-diacylglycerol. Fifth, CDP-diacylglycerol--glycerol-3-phosphate 3-phosphatidyltransferase synthesizes phosphatidylglycerophosphate (PGP). Sixth, phosphatidylglycerophosphatase and protein-tyrosine phosphatase dephosphorylates PGP to form phosphatidylglycerol (PG). Last, cardiolipin synthase catalyzes the synthesis of cardiolipin by transferring a phosphatidyl group from a second CDP-diacylglycerol to PG. It requires a divalent metal cation cofactor. Newly synthesized cardiolipins undergo remodeling, a process carried out by the enzyme tafazzin. A mutated tafazzin gene disrupts this post-synthetic remodeling and causes Barth syndrome (BTHS), an X-linked human disease (PMID: 16973164). BTHS patients seem to lack acyl specificity and consequently, many potential cardiolipin species can exist (PMID: 16226238).

## Steps
1. NADH + Dihydroxyacetone phosphate + Hydrogen Ion => NAD + Glycerol 3-phosphate; enzyme: Glycerol-3-phosphate dehydrogenase [NAD(+)], cytoplasmic (GPD1)
2. Isododecanoyl-CoA + Glycerol 3-phosphate => Coenzyme A + LPA(i-12:0/0:0); enzyme: Glycerol-3-phosphate acyltransferase 1, mitochondrial (GPAM)
3. LPA(i-12:0/0:0) + Isotridecanoyl-CoA => PA(i-12:0/i-13:0) + Coenzyme A; enzyme: 1-acyl-sn-glycerol-3-phosphate acyltransferase epsilon (AGPAT5)
4. PA(i-12:0/i-13:0) + Cytidine triphosphate => Pyrophosphate + CDP-DG(i-12:0/i-13:0); enzyme: Phosphatidate cytidylyltransferase 2 (CDS2); EC 2.7.7.41
5. CDP-DG(i-12:0/i-13:0) + Glycerol 3-phosphate => Cytidine monophosphate + PGP(i-12:0/i-13:0); enzyme: CDP-diacylglycerol--glycerol-3-phosphate 3-phosphatidyltransferase, mitochondrial (PGS1); EC 2.7.8.5
6. Water + PGP(i-12:0/i-13:0) => PG(i-12:0/i-13:0) + Phosphate; enzyme: Phosphatidylglycerophosphatase and protein-tyrosine phosphatase 1 (PTPMT1)
7. PG(i-12:0/i-13:0) + CDP-DG(a-13:0/a-21:0) => Cytidine monophosphate + CL(i-12:0/i-13:0/a-13:0/a-21:0); enzyme: Cardiolipin synthase (CRLS1)

## Linked pathways
Glycolysis via Dihydroxyacetone phosphate

## Proteins
Phosphatidate cytidylyltransferase 2 (CDS2, O95674); Cardiolipin synthase (CRLS1, Q9UJA2); CDP-diacylglycerol--glycerol-3-phosphate 3-phosphatidyltransferase, mitochondrial (PGS1, Q32NB8); Glycerol-3-phosphate acyltransferase 1, mitochondrial (GPAM, Q9HCL2); Glycerol-3-phosphate dehydrogenase [NAD(+)], cytoplasmic (GPD1, P21695); Phosphatidylglycerophosphatase and protein-tyrosine phosphatase 1 (PTPMT1, Q8WUK0); 1-acyl-sn-glycerol-3-phosphate acyltransferase epsilon (AGPAT5, Q9NUQ2)

## Metabolites
CDP-DG(a-13:0/a-21:0); CDP-DG(i-12:0/i-13:0); CL(i-12:0/i-13:0/a-13:0/a-21:0); Coenzyme A; Cytidine monophosphate; Cytidine triphosphate; Dihydroxyacetone phosphate; Glycerol 3-phosphate; Hydrogen Ion; Isododecanoyl-CoA; Isotridecanoyl-CoA; LPA(i-12:0/0:0); NAD; NADH; PA(i-12:0/i-13:0); PG(i-12:0/i-13:0); PGP(i-12:0/i-13:0); Phosphate; Pyrophosphate; Water

## References
PMID 16678169, PMID 21173190, PMID 22409430, PMID 18238778, PMID 16460752, PMID 24549054, PMID 7772607, PMID 14702039, PMID 17974005